Tryptophan metabolism in Anaerostipes hadrus
Subsystem of 245018.3 (emmamglass/ProbioticsAndWomensHealth), a genome-scale metabolic model of Anaerostipes hadrus. It holds 5 reactions and 5 genes.
The model file names no subsystems; reactions are grouped by the subsystem or pathway that their identifiers have in BiGG, VMH, KEGG or MetaCyc, so a group may be only a fragment of its pathway.
The model names genes by KEGG entries, such as lagg:B0E33_10030. These are probably homologs, not this organism's own genes.

1. Indole Acetamide Hydrolase (rxn38702_c), EC 3.5.1.4
   Indole-3-acetamide + H2O -> Indoleacetate + NH3  (cytosol)
   Genes: lagg:B0E33_10030 or vei:Veis_0353

2. Indole-3-acetaldehyde:NAD+ oxidoreductase (rxn31901_c), EC 1.2.1.3
   Indoleacetaldehyde + H2O + NAD <-> NADH + 2 H+ + Indoleacetate  (cytosol)
   Genes: bprl:CL2_13720

3. 2-Aminomuconate Aminohydrolase (rxn02743_c), EC 3.5.99.5
   o-Aminomuconate + H2O -> 4-Oxalocrotonate + NH3  (cytosol)
   Genes: sufl:FIL70_14010

4. Acetyl-CoA:aralkylamine N-acetyltransferase (rxn02084_c), EC 2.3.1.87
   Serotonin + Acetyl-CoA -> N-Acetylserotonin + CoA + H+  (cytosol)
   Genes: vbc:C5Q97_12290

5. 5-Hydroxyindoleacetaldehyde:NAD+ oxidoreductase (rxn33432_c), EC 1.2.1.3
   5-Hydroxyindoleacetaldehyde + H2O + NAD <-> 5-Hydroxyindoleacetate + NADH + 2 H+  (cytosol)
   Genes: bprl:CL2_13720